# Cardiolipin Biosynthesis CL(18:0/20:2(11Z,14Z)/20:3(11Z,14Z,17Z)/22:5(4Z,7Z,10Z,13Z,16Z)) (SMP0651011)

Organism: Rattus norvegicus
Category: Metabolite Pathway / Metabolic

## Summary
Cardiolipin (CL) is an important component of the inner mitochondrial membrane where it constitutes about 20% of the total lipid composition. It is essential for the optimal function of numerous enzymes that are involved in mitochondrial energy metabolism (Wikipedia). Cardiolipin biosynthesis occurs mainly in the mitochondria, but there also exists an alternative synthesis route for CDP-diacylglycerol that takes place in the endoplasmic reticulum. This second route may supplement this pathway. All membrane-localized enzymes are coloured dark green in the image. First, dihydroxyacetone phosphate (or glycerone phosphate) from glycolysis is used by the cytosolic enzyme glycerol-3-phosphate dehydrogenase [NAD(+)] to synthesize sn-glycerol 3-phosphate. Second, the mitochondrial outer membrane enzyme glycerol-3-phosphate acyltransferase esterifies an acyl-group to the sn-1 position of sn-glycerol 3-phosphate to form 1-acyl-sn-glycerol 3-phosphate (lysophosphatidic acid or LPA). Third, the enzyme 1-acyl-sn-glycerol-3-phosphate acyltransferase converts LPA into phosphatidic acid (PA or 1,2-diacyl-sn-glycerol 3-phosphate) by esterifying an acyl-group to the sn-2 position of the glycerol backbone. PA is then transferred to the inner mitochondrial membrane to continue cardiolipin synthesis. Fourth, magnesium-dependent phosphatidate cytidylyltransferase catalyzes the conversion of PA into CDP-diacylglycerol. Fifth, CDP-diacylglycerol--glycerol-3-phosphate 3-phosphatidyltransferase synthesizes phosphatidylglycerophosphate (PGP). Sixth, phosphatidylglycerophosphatase and protein-tyrosine phosphatase dephosphorylates PGP to form phosphatidylglycerol (PG). Last, cardiolipin synthase catalyzes the synthesis of cardiolipin by transferring a phosphatidyl group from a second CDP-diacylglycerol to PG. It requires a divalent metal cation cofactor.

## References
PMID 15057822, PMID 22673903, PMID 15489334, PMID 15632090